TCA cycle, gly,ser,thr metabolism, glyoxylate cycle in an organism or community that the file does not name
Subsystem of complete metabolite info (LewisLabUCSD/celegans_reconciliation), a genome-scale metabolic model of an organism or community that the file does not name. It holds 4 reactions and 2 genes.

- citrate [extracellular space] <-> H2O [extracellular space] + cis-aconitate [mitochondrion]. Aconitate hydratase (EC 4.2.1.3), encoded by aco-2. PMID 18383023, 17435249, 15790806, 12438312, 14551910, 12529635, 15280428. proteins: MONOMER909-2759
- H2O [extracellular space] + cis-aconitate [mitochondrion] <-> D-threo-isocitrate [cytosol]. ACONITATEHYDR_RXN_m (EC 4.2.1.3), encoded by aco-2. PMID 18383023, 17435249, 15790806, 12438312, 14551910, 12529635, 15280428. proteins: MONOMER909-2759
- citrate <-> H2O + cis-aconitate in the cytosol. Aconitate hydratase (EC 4.2.1.3), encoded by (aco-2) or (aco-1). PMID 18383023, 17435249, 15790806, 12438312, 14551910, 12529635, 15280428. proteins: MONOMER909-2759, ZK455.1
- H2O + cis-aconitate <-> D-threo-isocitrate in the cytosol. ACONITATEHYDR_RXN_c (EC 4.2.1.3), encoded by (aco-2) or (aco-1). PMID 18383023, 17435249, 15790806, 12438312, 14551910, 12529635, 15280428. proteins: MONOMER909-2759, ZK455.1